Cardiolipin Biosynthesis CL(20:3(11Z,14Z,17Z)/16:1(9Z)/18:1(9Z)/22:6(4Z,7Z,10Z,13Z,16Z,19Z)) (SMP0688597)

Organism: Rattus norvegicus
Category: Metabolite Pathway / Metabolic

Description
Cardiolipin (CL) is an important component of the inner mitochondrial membrane where it constitutes about 20% of the total lipid composition. It is essential for the optimal function of numerous enzymes that are involved in mitochondrial energy metabolism (Wikipedia). Cardiolipin biosynthesis occurs mainly in the mitochondria, but there also exists an alternative synthesis route for CDP-diacylglycerol that takes place in the endoplasmic reticulum. This second route may supplement this pathway. All membrane-localized enzymes are coloured dark green in the image. First, dihydroxyacetone phosphate (or glycerone phosphate) from glycolysis is used by the cytosolic enzyme glycerol-3-phosphate dehydrogenase [NAD(+)] to synthesize sn-glycerol 3-phosphate. Second, the mitochondrial outer membrane enzyme glycerol-3-phosphate acyltransferase esterifies an acyl-group to the sn-1 position of sn-glycerol 3-phosphate to form 1-acyl-sn-glycerol 3-phosphate (lysophosphatidic acid or LPA). Third, the enzyme 1-acyl-sn-glycerol-3-phosphate acyltransferase converts LPA into phosphatidic acid (PA or 1,2-diacyl-sn-glycerol 3-phosphate) by esterifying an acyl-group to the sn-2 position of the glycerol backbone. PA is then transferred to the inner mitochondrial membrane to continue cardiolipin synthesis. Fourth, magnesium-dependent phosphatidate cytidylyltransferase catalyzes the conversion of PA into CDP-diacylglycerol. Fifth, CDP-diacylglycerol--glycerol-3-phosphate 3-phosphatidyltransferase synthesizes phosphatidylglycerophosphate (PGP). Sixth, phosphatidylglycerophosphatase and protein-tyrosine phosphatase dephosphorylates PGP to form phosphatidylglycerol (PG). Last, cardiolipin synthase catalyzes the synthesis of cardiolipin by transferring a phosphatidyl group from a second CDP-diacylglycerol to PG. It requires a divalent metal cation cofactor.

References
PMID 15057822, PMID 22673903, PMID 15489334, PMID 15632090